Methionine Metabolism in an organism or community that the file does not name
Subsystem of M13_S155.asm1 (Gibbons-Lab/2023_cdiff_venturelli), a genome-scale metabolic model of an organism or community that the file does not name. It holds 16 reactions and 15 genes.
The model file names no subsystems; reactions are grouped by the subsystem or pathway that their identifiers have in BiGG, VMH, KEGG or MetaCyc, so a group may be only a fragment of its pathway.

1. Homoserine O trans acetylase, EC 2.3.1.31
   Acetyl-CoA + L-Homoserine → O Acetyl L homoserine + CoA  (cytosol)

2. O acetylhomoserine  thiol  lyase, EC 2.5.1.49
   O Acetyl L homoserine + Methanethiol → Acetate + H+ + L-Methionine  (cytosol)
   Genes: M13_S155_k141_103_228 and M13_S155_k141_119_24

3. Metb1 (rev), EC 2.5.1.48
   O Acetyl L homoserine + L-Cysteine ⇌ Acetate + L-Cystathionine + H+  (cytosol)

4. Cystathionine b-lyase, EC 4.4.1.8
   L-Cystathionine + H2O → L-Homocysteine + Ammonium + Pyruvate  (cytosol)
   Genes: M13_S155_k141_134_70 or M13_S155_k141_43_89 or M13_S155_k141_84_143 or M13_S155_k141_85_15

5. Adenosylhomocysteinase, EC 3.3.1.1
   S-Adenosyl-L-homocysteine + H2O ⇌ Adenosine + L-Homocysteine  (cytosol)
   Genes: M13_S155_k141_84_58

6. Cystathionine beta synthase, EC 4.2.1.22
   L-Homocysteine + L-Serine → L-Cystathionine + H2O  (cytosol)
   Genes: M13_S155_k141_7_175

7. Homocysteine S-methyltransferase, EC 2.1.1.10
   S-Adenosyl-L-methionine + L-Homocysteine → S-Adenosyl-L-homocysteine + H+ + L-Methionine  (cytosol)
   Genes: M13_S155_k141_84_105 or M13_S155_k141_93_104

8. S-adenosylhomocysteine nucleosidase, EC 3.2.2.9
   S-Adenosyl-L-homocysteine + H2O → Adenine + S-Ribosyl-L-homocysteine  (cytosol)
   Genes: M13_S155_k141_84_58

9. S-ribosylhomocysteine cleavage enzyme, EC 4.4.1.21
   S-Ribosyl-L-homocysteine → 4,5-dihydroxy-2,3-pentanedione + L-Homocysteine  (cytosol)
   Genes: M13_S155_k141_93_102

10. 4,5-dihydroxy-2,3-pentanedione cyclization (spontaneous)
   4,5-dihydroxy-2,3-pentanedione → H2O + 4-hydroxy-5-methyl-3(2H)-furanone  (cytosol)
   Genes: none (spontaneous)

11. Methionine synthase, EC 2.1.1.13
   5-Methyltetrahydrofolate + L-Homocysteine → H+ + L-Methionine + 5,6,7,8-Tetrahydrofolate  (cytosol)
   Genes: M13_S155_k141_7_96 or M13_S155_k141_93_104

12. Methionine adenosyltransferase, EC 2.5.1.6
   ATP + H2O + L-Methionine → S-Adenosyl-L-methionine + Phosphate + Diphosphate  (cytosol)
   Genes: M13_S155_k141_13_21

13. Methionine g lyase, EC 4.4.1.11
   H2O + L-Methionine → 2-Oxobutanoate + Methanethiol + Ammonium  (cytosol)
   Genes: M13_S155_k141_65_13

14. O acetylhomoserine  thiol  lyase, EC 2.5.1.49
   O Acetyl L homoserine + Hydrogen sulfide → Acetate + H+ + L-Homocysteine  (cytosol)
   Genes: M13_S155_k141_103_228

15. Homoserine O-succinyltransferase, EC 2.3.1.46
   L-Homoserine + Succinyl-CoA → CoA + O-Succinyl-L-homoserine  (cytosol)
   Genes: M13_S155_k141_103_227

16. O-succinylhomoserine lyase (L-cysteine), EC 2.5.1.48
   L-Cysteine + O-Succinyl-L-homoserine → L-Cystathionine + H+ + Succinate  (cytosol)
   Genes: M13_S155_k141_103_228